One subsystem of miBC2022_Adlercreutzia_aquisgranensis_DSM108611-draft (thh32/MiMiC2), a genome-scale metabolic model of an organism or community that the file does not name: 3 reactions and 1 gene.

1. Cysteine hydrogen-sulfide-lyase (adding HCN), EC 4.4.1.9
   HCN + Cysteine ⇌ H+ + H2S + L-3-Cyanoalanine  (cytosol)
   Genes: NODE_1_length_350646_cov_409.063520_50292_51209

2. L-cysteine hydrogen-sulfide-lyase (adding HCN), EC 4.4.1.9
   L-Cysteine + HCN → H+ + H2S + L-3-Cyanoalanine  (cytosol)
   Genes: NODE_1_length_350646_cov_409.063520_50292_51209

3. Cysteine hydrogen-sulfide-lyase (adding HCN), EC 4.4.1.9
   HCN + D-Cysteine → H+ + H2S + L-3-Cyanoalanine  (cytosol)
   Genes: NODE_1_length_350646_cov_409.063520_50292_51209

Subsystem: cyanide degradation